tryptophanbiosynthesis in an organism or community that the file does not name
Subsystem of PlantCoreMetabolism v2.0.0 (cropsinsilico/tissue-specific-FBA-models), a genome-scale metabolic model of an organism or community that the file does not name. It holds 6 reactions.

1. ANTHRANSYN-RXN:Anthranilate synthase (ANTHRANSYN_RXN_p), EC 4.1.3.27
   L-Glutamine + Chorismate ⇌ Pyruvate + L-Glutamate + H+ + Anthranilate  (plastid)

2. PRTRANS-RXN:Anthranilate phosphoribosyltransferase (PRTRANS_RXN_p), EC 2.4.2.18
   0.55 PPi + N-5-PHOSPHORIBOSYL-ANTHRANILATE + 0.65 H+ + 0.45 bPPI ⇌ 0.2 aPRPP + 0.8 PRPP + Anthranilate  (plastid)

3. PRAISOM-RXN:Phosphoribosylanthranilate isomerase (PRAISOM_RXN_p), EC 5.3.1.24
   N-5-PHOSPHORIBOSYL-ANTHRANILATE → CARBOXYPHENYLAMINO-DEOXYRIBULOSE-P  (plastid)

4. IGPSYN-RXN:NIL (IGPSYN_RXN_p), EC 4.1.1.48
   CARBOXYPHENYLAMINO-DEOXYRIBULOSE-P + H+ → H2O + CARBON-DIOXIDE + INDOLE-3-GLYCEROL-P  (plastid)

5. RXN0-2381:NIL (RXN0_2381_p), EC 4.1.2.-
   INDOLE-3-GLYCEROL-P ⇌ indol + Glyceraldehyde3-phosphate  (plastid)

6. RXN0-2382:NIL (RXN0_2382_p), EC 4.2.1.20
   L-Serine + indol → L-Tryptophan + H2O  (plastid)